A KEGG organism pathway
Organism: Allobosea sp. NBC_00550 (Prokaryotes > Bacteria > Alphaproteobacteria > Allobosea)
The steps and any description are KEGG's general ones. This genome's genes are matched to them by orthology.
Only part of this genome's gene assignments is listed here.

[Reaction sequence 1]
1. Pyruvate => (S)-2-Acetolactate. (S)-2-Acetolactate + CO2 <=> 2 Pyruvate (R00226, EC 2.2.1.6). Catalysed by acetolactate synthase I/III small subunit: ilvN (NWE53_09675).
2. (S)-2-Acetolactate <=> 3-Hydroxy-3-methyl-2-oxobutanoic acid (R05071, EC 1.1.1.86). Catalysed by ketol-acid reductoisomerase: ilvC (NWE53_09655).
3. 3-Hydroxy-3-methyl-2-oxobutanoic acid => (R)-2,3-Dihydroxy-3-methylbutanoate. (R)-2,3-Dihydroxy-3-methylbutanoate + NADP+ <=> 3-Hydroxy-3-methyl-2-oxobutanoic acid + NADPH + H+ (R04440, EC 1.1.1.86). Catalysed by ketol-acid reductoisomerase: ilvC.
- Alternative to steps 2-3: (S)-2-Acetolactate => (R)-2,3-Dihydroxy-3-methylbutanoate. (R)-2,3-Dihydroxy-3-methylbutanoate + NADP+ <=> (S)-2-Acetolactate + NADPH + H+ (R04439, EC 1.1.1.86). Catalysed by ketol-acid reductoisomerase: ilvC.
4. (R)-2,3-Dihydroxy-3-methylbutanoate => 3-Methyl-2-oxobutanoic acid. (R)-2,3-Dihydroxy-3-methylbutanoate <=> 3-Methyl-2-oxobutanoic acid + H2O (R04441, EC 4.2.1.9). Catalysed by dihydroxy-acid dehydratase: ilvD (NWE53_05665), ilvD (NWE53_23910).
5. 3-Methyl-2-oxobutanoic acid <=> L-Valine. L-Valine + 2-Oxoglutarate <=> 3-Methyl-2-oxobutanoic acid + L-Glutamate (R01214, EC 2.6.1.42). Catalysed by branched-chain amino acid aminotransferase: NWE53_11050.
6. New starting compound: 2-Oxobutanoate => (S)-2-Aceto-2-hydroxybutanoate. Pyruvate + 2-Oxobutanoate <=> (S)-2-Aceto-2-hydroxybutanoate + CO2 (R08648, EC 2.2.1.6). Catalysed by acetolactate synthase I/III small subunit: ilvN.
7. (S)-2-Aceto-2-hydroxybutanoate <=> (R)-3-Hydroxy-3-methyl-2-oxopentanoate (R05069, EC 1.1.1.86). Catalysed by ketol-acid reductoisomerase: ilvC.
8. (R)-3-Hydroxy-3-methyl-2-oxopentanoate => (R)-2,3-Dihydroxy-3-methylpentanoate. (R)-2,3-Dihydroxy-3-methylpentanoate + NADP+ <=> (R)-3-Hydroxy-3-methyl-2-oxopentanoate + NADPH + H+ (R05068, EC 1.1.1.86). Catalysed by ketol-acid reductoisomerase: ilvC.
9. (R)-2,3-Dihydroxy-3-methylpentanoate => (S)-3-Methyl-2-oxopentanoic acid. (R)-2,3-Dihydroxy-3-methylpentanoate <=> (S)-3-Methyl-2-oxopentanoic acid + H2O (R05070, EC 4.2.1.9). Catalysed by dihydroxy-acid dehydratase: ilvD.
10. (S)-3-Methyl-2-oxopentanoic acid <=> L-Isoleucine. L-Isoleucine + 2-Oxoglutarate <=> (S)-3-Methyl-2-oxopentanoic acid + L-Glutamate (R02199, EC 2.6.1.42). Catalysed by branched-chain amino acid aminotransferase: NWE53_11050.

[Reaction sequence 2 (genes listed for only part of it)]
1. L-Glutamate => N-Acetyl-L-glutamate. Acetyl-CoA + L-Glutamate <=> CoA + N-Acetyl-L-glutamate (R00259, EC 2.3.1.1). Catalysed by glutamate N-acetyltransferase / amino-acid N-acetyltransferase: argJ (NWE53_17585).
2. N-Acetyl-L-glutamate => N-Acetyl-L-glutamate 5-phosphate. ATP + N-Acetyl-L-glutamate <=> ADP + N-Acetyl-L-glutamate 5-phosphate (R02649, EC 2.7.2.8). Catalysed by acetylglutamate kinase: argB (NWE53_19790).
3. N-Acetyl-L-glutamate 5-phosphate => N-Acetyl-L-glutamate 5-semialdehyde. N-Acetyl-L-glutamate 5-semialdehyde + Orthophosphate + NADP+ <=> N-Acetyl-L-glutamate 5-phosphate + NADPH + H+ (R03443, EC 1.2.1.38). Catalysed by N-acetyl-gamma-glutamyl-phosphate reductase: argC (NWE53_02765).
4. N-Acetyl-L-glutamate 5-semialdehyde => N-Acetylornithine. Reaction R02283.
5. N-Acetylornithine => L-Ornithine. N-Acetylornithine + H2O <=> Acetate + L-Ornithine (R00669, EC 3.5.1.16). Catalysed by acetylornithine deacetylase: argE (NWE53_19425), NWE53_24910. Alternatively: N-Acetylornithine + L-Glutamate <=> L-Ornithine + N-Acetyl-L-glutamate (R02282, EC 2.3.1.35). Catalysed by glutamate N-acetyltransferase / amino-acid N-acetyltransferase: argJ.

[Reaction sequence 3 (genes listed for only part of it)]
1. Oxaloacetate + Acetyl-CoA => Citrate. Citrate + CoA <=> Acetyl-CoA + H2O + Oxaloacetate (R00351, EC 2.3.3.1). Catalysed by citrate synthase: NWE53_25645.
2. Citrate => Isocitrate. Citrate <=> cis-Aconitate + H2O (R01325, EC 4.2.1.3). Catalysed by aconitate hydratase A / 2-methylisocitrate dehydratase: acnA (NWE53_18705), acnA (NWE53_21695). Then: Isocitrate <=> cis-Aconitate + H2O (R01900, EC 4.2.1.3). Catalysed by aconitate hydratase A / 2-methylisocitrate dehydratase: acnA. Alternatively: Citrate <=> Isocitrate (R01324, EC 4.2.1.3). Catalysed by aconitate hydratase A / 2-methylisocitrate dehydratase: acnA.
3. Isocitrate => 2-Oxoglutarate. Reaction R01899 then R00268 or R00267 or R00709.

[Reaction sequence 4]
1. 3-Methyl-2-oxobutanoic acid + Acetyl-CoA => alpha-Isopropylmalate. alpha-Isopropylmalate + CoA <=> Acetyl-CoA + 3-Methyl-2-oxobutanoic acid + H2O (R01213, EC 2.3.3.13). Catalysed by 2-isopropylmalate synthase: cimA (NWE53_01550).
2. alpha-Isopropylmalate => (2R,3S)-3-Isopropylmalate. alpha-Isopropylmalate <=> 2-Isopropylmaleate + H2O (R03968, EC 4.2.1.33). Catalysed by 3-isopropylmalate/(R)-2-methylmalate dehydratase large subunit: leuC (NWE53_10825); 3-isopropylmalate/(R)-2-methylmalate dehydratase small subunit: leuD (NWE53_10845). Then: (2R,3S)-3-Isopropylmalate <=> 2-Isopropylmaleate + H2O (R04001, EC 4.2.1.33). Catalysed by 3-isopropylmalate/(R)-2-methylmalate dehydratase large subunit: leuC; 3-isopropylmalate/(R)-2-methylmalate dehydratase small subunit: leuD.
3. (2R,3S)-3-Isopropylmalate => 4-Methyl-2-oxopentanoate. (2R,3S)-3-Isopropylmalate + NAD+ <=> (2S)-2-Isopropyl-3-oxosuccinate + NADH + H+ (R04426, EC 1.1.1.85). Catalysed by 3-isopropylmalate dehydrogenase: leuB (NWE53_10630). Then: 4-Methyl-2-oxopentanoate + CO2 <=> (2S)-2-Isopropyl-3-oxosuccinate (R01652). Non-enzymatic.

[Reaction sequence 5 (genes listed for only part of it)]
1. Pyruvate => (R)-2-Methylmalate. Reaction R07399.
2. (R)-2-Methylmalate => 2-Methylmaleate. (R)-2-Methylmalate <=> 2-Methylmaleate + H2O (R03896, EC 4.2.1.35). Catalysed by 3-isopropylmalate/(R)-2-methylmalate dehydratase large subunit: leuC; 3-isopropylmalate/(R)-2-methylmalate dehydratase small subunit: leuD.
3. 2-Methylmaleate => D-erythro-3-Methylmalate. 2-Methylmaleate + H2O <=> D-erythro-3-Methylmalate (R03898, EC 4.2.1.35). Catalysed by 3-isopropylmalate/(R)-2-methylmalate dehydratase large subunit: leuC; 3-isopropylmalate/(R)-2-methylmalate dehydratase small subunit: leuD.
4. D-erythro-3-Methylmalate => 2-Oxobutanoate. 2-Oxobutanoate + CO2 + NADH + H+ <=> D-erythro-3-Methylmalate + NAD+ (R00994, EC 1.1.1.85). Catalysed by 3-isopropylmalate dehydrogenase: leuB.

[Further reactions]
- Links 2-Oxoglutarate + L-Phenylalanine and L-Glutamate + Phenylpyruvate. L-Phenylalanine + 2-Oxoglutarate <=> Phenylpyruvate + L-Glutamate (R00694, EC 2.6.1.1). Catalysed by aspartate aminotransferase: NWE53_10685.
- Links 2-Oxoglutarate + L-Tyrosine and L-Glutamate + 3-(4-Hydroxyphenyl)pyruvate. L-Tyrosine + 2-Oxoglutarate <=> 3-(4-Hydroxyphenyl)pyruvate + L-Glutamate (R00734, EC 2.6.1.1). Catalysed by aspartate aminotransferase: NWE53_10685.
- 2-Oxoglutarate => Succinyl-CoA. 2-Oxoglutarate + CoA + NAD+ <=> Succinyl-CoA + CO2 + NADH + H+ (R08549, EC 1.2.1.105). Catalysed by dihydrolipoyl dehydrogenase: lpdA (NWE53_05970), lpdA (NWE53_14010), lpdA (NWE53_23030); 2-oxoglutarate dehydrogenase E2 component (dihydrolipoamide succinyltransferase): odhB (NWE53_14030).
- 2-Oxoadipate => Glutaryl-CoA. 2-Oxoadipate + CoA + NAD+ <=> Glutaryl-CoA + CO2 + NADH + H+ (R01933, EC 1.2.1.-). Catalysed by dihydrolipoyl dehydrogenase: lpdA; 2-oxoglutarate dehydrogenase E2 component (dihydrolipoamide succinyltransferase): odhB.
- Pyruvate => Acetyl-CoA. Pyruvate + CoA + NAD+ <=> Acetyl-CoA + CO2 + NADH + H+ (R00209, EC 1.2.1.104). Catalysed by pyruvate dehydrogenase E1 component subunit alpha: pdhA (NWE53_05955); dihydrolipoyl dehydrogenase: lpdA; pyruvate dehydrogenase E2 component (dihydrolipoyllysine-residue acetyltransferase): NWE53_05965.
- 3-Methyl-2-oxobutanoic acid => 2-Methylpropanoyl-CoA. 3-Methyl-2-oxobutanoic acid + CoA + NAD+ <=> 2-Methylpropanoyl-CoA + CO2 + NADH + H+ (R01210, EC 1.2.1.25). Catalysed by 2-oxoisovalerate dehydrogenase E1 component subunit alpha: NWE53_23015; 2-oxoisovalerate dehydrogenase E1 component subunit beta: NWE53_23020; dihydrolipoyl dehydrogenase: lpdA.
- 2-Oxobutanoate <=> (S)-2-Aminobutanoate. (S)-2-Aminobutanoate + 2-Oxoglutarate <=> 2-Oxobutanoate + L-Glutamate (R10991, EC 2.6.1.42). Catalysed by branched-chain amino acid aminotransferase: NWE53_11050.
- (S)-3-Methyl-2-oxopentanoic acid => (S)-2-Methylbutanoyl-CoA. (S)-3-Methyl-2-oxopentanoic acid + CoA + NAD+ <=> (S)-2-Methylbutanoyl-CoA + CO2 + NADH + H+ (R03171, EC 1.2.1.25). Catalysed by 2-oxoisovalerate dehydrogenase E1 component subunit alpha: NWE53_23015; 2-oxoisovalerate dehydrogenase E1 component subunit beta: NWE53_23020; dihydrolipoyl dehydrogenase: lpdA.
- Oxaloacetate <=> L-Aspartate. L-Aspartate + 2-Oxoglutarate <=> Oxaloacetate + L-Glutamate (R00355, EC 2.6.1.1). Catalysed by aspartate aminotransferase: NWE53_10685.
- alpha-Isopropylmalate => (2R,3S)-3-Isopropylmalate. (2R,3S)-3-Isopropylmalate <=> alpha-Isopropylmalate (R10170, EC 4.2.1.33). Catalysed by 3-isopropylmalate/(R)-2-methylmalate dehydratase large subunit: leuC; 3-isopropylmalate/(R)-2-methylmalate dehydratase small subunit: leuD.
- (2R,3S)-3-Isopropylmalate => 4-Methyl-2-oxopentanoate. (2R,3S)-3-Isopropylmalate + NAD+ <=> 4-Methyl-2-oxopentanoate + CO2 + NADH + H+ (R10052, EC 1.1.1.85). Catalysed by 3-isopropylmalate dehydrogenase: leuB.
- 4-Methyl-2-oxopentanoate <=> L-Leucine. L-Leucine + 2-Oxoglutarate <=> 4-Methyl-2-oxopentanoate + L-Glutamate (R01090, EC 2.6.1.42). Catalysed by branched-chain amino acid aminotransferase: NWE53_11050.
- 4-Methyl-2-oxopentanoate => 3-Methylbutanoyl-CoA. 4-Methyl-2-oxopentanoate + CoA + NAD+ <=> 3-Methylbutanoyl-CoA + CO2 + NADH + H+ (R01651, EC 1.2.1.25). Catalysed by 2-oxoisovalerate dehydrogenase E1 component subunit alpha: NWE53_23015; 2-oxoisovalerate dehydrogenase E1 component subunit beta: NWE53_23020; dihydrolipoyl dehydrogenase: lpdA.
- L-Alanine <=> Pyruvate. L-Alanine + Glyoxylate <=> Pyruvate + Glycine (R00369, EC 2.6.1.44). Catalysed by alanine-glyoxylate transaminase / serine-glyoxylate transaminase / serine-pyruvate transaminase: NWE53_03355.
- 2-(2'-Methylthio)ethylmalic acid <=> 3-(2'-Methylthio)ethylmalic acid (R08620, EC 4.2.1.170). Catalysed by 3-isopropylmalate/(R)-2-methylmalate dehydratase large subunit: leuC.
- Links 2-Oxo-5-methylthiopentanoic acid and Homomethionine. 2-Oxo-5-methylthiopentanoic acid + L-Amino acid <=> Homomethionine + 2-Oxo acid (R08622, EC 2.6.1.-). Catalysed by branched-chain amino acid aminotransferase: NWE53_11050.
- 2-(3'-Methylthio)propylmalic acid <=> 3-(3'-Methylthio)propylmalic acid (R08624, EC 4.2.1.170). Catalysed by 3-isopropylmalate/(R)-2-methylmalate dehydratase large subunit: leuC.
- Links 2-Oxo-6-methylthiohexanoic acid and Dihomomethionine. 2-Oxo-6-methylthiohexanoic acid + L-Amino acid <=> Dihomomethionine + 2-Oxo acid (R08626, EC 2.6.1.-). Catalysed by branched-chain amino acid aminotransferase: NWE53_11050.
- 2-(4'-Methylthio)butylmalic acid <=> 3-(4'-Methylthio)butylmalic acid (R08628, EC 4.2.1.170). Catalysed by 3-isopropylmalate/(R)-2-methylmalate dehydratase large subunit: leuC.
- 2-(5'-Methylthio)pentylmalic acid <=> 3-(5'-Methylthio)pentylmalic acid (R08634, EC 4.2.1.170). Catalysed by 3-isopropylmalate/(R)-2-methylmalate dehydratase large subunit: leuC.
- 2-(6'-Methylthio)hexylmalic acid <=> 3-(6'-Methylthio)hexylmalic acid (R08641, EC 4.2.1.170). Catalysed by 3-isopropylmalate/(R)-2-methylmalate dehydratase large subunit: leuC.
- 2-(7'-Methylthio)heptylmalic acid <=> 3-(7'-Methylthio)heptylmalic acid (R08645, EC 4.2.1.170). Catalysed by 3-isopropylmalate/(R)-2-methylmalate dehydratase large subunit: leuC.

The pathway described above: 2-Oxocarboxylic acid metabolism - Allobosea sp. NBC_00550
KEGG pathway bow01210
Class: Pathway map

[Modules complete in this genome]
- Valine/isoleucine biosynthesis, pyruvate => valine / 2-oxobutanoate => isoleucine (M00019)
- Ornithine biosynthesis, glutamate => ornithine (M00028)
- Citrate cycle, first carbon oxidation, oxaloacetate => 2-oxoglutarate (M00010)
- Citrate cycle, second carbon oxidation, 2-oxoglutarate => oxaloacetate (M00011)
- Leucine biosynthesis, 2-oxoisovalerate => 2-oxoisocaproate (M00432)
